Fatty Acid Metabolism in Corynebacterium variabile DSM 44702
Subsystem of EMBL GEMs Corynebacterium variabile DSM 44702, a genome-scale metabolic model of Corynebacterium variabile DSM 44702. It holds 6 reactions and 5 genes.
The model file names no subsystems; reactions are grouped by the subsystem or pathway that their identifiers have in BiGG, VMH, KEGG or MetaCyc, so a group may be only a fragment of its pathway.

- H+ + Nicotinamide adenine dinucleotide phosphate - reduced + O2 + Palmitoyl-CoA (n-C16:0CoA) → 2 H2O + Hexadecenoyl-CoA (n-C16:1CoA) + Nicotinamide adenine dinucleotide phosphate in the cytosol. Palmitoyl CoA desaturase  n C160CoA   n C161CoA (EC 1.14.19.1), encoded by WP_014011210.1.
- ATP + 7 Coenzyme A + 6 Flavin adenine dinucleotide oxidized + 6 H2O + 6 Nicotinamide adenine dinucleotide + Tetradecanoate (n-C14:0) → 7 Acetyl-CoA + AMP + 6 Flavin adenine dinucleotide reduced + 6 H+ + 6 Nicotinamide adenine dinucleotide - reduced + Diphosphate in the cytosol. Fatty acid oxidation (tetradecanoate), encoded by WP_014008829.1 and WP_014008830.1 and WP_041629883.1 and WP_041629903.1.
- ATP + 9 Coenzyme A + 7 Flavin adenine dinucleotide oxidized + 8 H2O + 8 Nicotinamide adenine dinucleotide + Octadecenoate (n-C18:1) → 9 Acetyl-CoA + AMP + 7 Flavin adenine dinucleotide reduced + 8 H+ + 8 Nicotinamide adenine dinucleotide - reduced + Diphosphate in the cytosol. FAO10, encoded by WP_014008829.1 and WP_014008830.1 and WP_041629883.1 and WP_041629903.1.
- ATP + 8 Coenzyme A + 6 Flavin adenine dinucleotide oxidized + 7 H2O + Hexadecenoate (n-C16:1) + 7 Nicotinamide adenine dinucleotide → 8 Acetyl-CoA + AMP + 6 Flavin adenine dinucleotide reduced + 7 H+ + 7 Nicotinamide adenine dinucleotide - reduced + Diphosphate in the cytosol. FAO11, encoded by WP_014008829.1 and WP_014008830.1 and WP_041629883.1 and WP_041629903.1.
- ATP + 8 Coenzyme A + 7 Flavin adenine dinucleotide oxidized + 7 H2O + Hexadecanoate (n-C16:0) + 7 Nicotinamide adenine dinucleotide → 8 Acetyl-CoA + AMP + 7 Flavin adenine dinucleotide reduced + 7 H+ + 7 Nicotinamide adenine dinucleotide - reduced + Diphosphate in the cytosol. Fatty acid oxidation (n-C16:0), encoded by WP_014008829.1 and WP_014008830.1 and WP_041629883.1 and WP_041629903.1.
- ATP + 9 Coenzyme A + 8 Flavin adenine dinucleotide oxidized + 8 H2O + 8 Nicotinamide adenine dinucleotide + Octadecanoate (n-C18:0) → 9 Acetyl-CoA + AMP + 8 Flavin adenine dinucleotide reduced + 8 H+ + 8 Nicotinamide adenine dinucleotide - reduced + Diphosphate in the cytosol. Fatty acid oxidation (octadecanoate), encoded by WP_014008829.1 and WP_014008830.1 and WP_041629883.1 and WP_041629903.1.